Pathway: Toluene degradation - Vibrio parahaemolyticus BB22OP
KEGG pathway vpb00623
Organism: Vibrio parahaemolyticus BB22OP (Prokaryotes > Bacteria > other Gammaproteobacteria > Vibrio)
Genes are placed on KEGG's reference pathway by orthology. The organism may not use every step.
Class: Metabolism > Xenobiotics biodegradation and metabolism

Reactions
3-Chloro-2-methyldienelactone => 3-Chloro-2-methylmaleylacetate. 3-Chloro-2-methyldienelactone + H2O <=> 3-Chloro-2-methylmaleylacetate (R09220, EC 3.1.1.45). Catalysed by carboxymethylenebutenolidase: VPBB_A0966.
2-Chloro-5-methyl-cis-dienelactone => 2-Chloro-5-methylmaleylacetate. 2-Chloro-5-methyl-cis-dienelactone + H2O <=> 2-Chloro-5-methylmaleylacetate (R09222, EC 3.1.1.45). Catalysed by carboxymethylenebutenolidase: VPBB_A0966.
